A KEGG organism pathway
Organism: Hydrogenophaga sp. PBC (Prokaryotes > Bacteria > Betaproteobacteria > Hydrogenophaga)
Derived from the reference map by orthology, which does not show that the pathway is active here.

Reaction sequence 1 (genes listed for only part of it)
1) Phenylacetic acid => Phenylacetyl-CoA. ATP + Phenylacetic acid + CoA <=> AMP + Diphosphate + Phenylacetyl-CoA (R02539, EC 6.2.1.30). Catalysed by phenylacetate-CoA ligase: Q5W_16225.
2) Phenylacetyl-CoA => 2-(1,2-Epoxy-1,2-dihydrophenyl)acetyl-CoA. Phenylacetyl-CoA + Oxygen + NADPH + H+ <=> 2-(1,2-Epoxy-1,2-dihydrophenyl)acetyl-CoA + H2O + NADP+ (R09838, EC 1.14.13.149). Catalysed by ring-1,2-phenylacetyl-CoA epoxidase subunit PaaA: Q5W_00340; ring-1,2-phenylacetyl-CoA epoxidase subunit PaaB: Q5W_00335; ring-1,2-phenylacetyl-CoA epoxidase subunit PaaC: Q5W_00330; ring-1,2-phenylacetyl-CoA epoxidase subunit PaaD: Q5W_00325; ring-1,2-phenylacetyl-CoA epoxidase subunit PaaE: Q5W_00320.
3) 2-(1,2-Epoxy-1,2-dihydrophenyl)acetyl-CoA <=> 2-Oxepin-2(3H)-ylideneacetyl-CoA (R09837, EC 5.3.3.18). Catalysed by 2-(1,2-epoxy-1,2-dihydrophenyl)acetyl-CoA isomerase: Q5W_03400, Q5W_19770, Q5W_16235, Q5W_19980, Q5W_20135.
4) 2-Oxepin-2(3H)-ylideneacetyl-CoA => 3-Oxo-5,6-dehydrosuberyl-CoA semialdehyde. Reaction R09836. No gene is listed for this step.
5) 3-Oxo-5,6-dehydrosuberyl-CoA semialdehyde => 3-Oxo-5,6-dehydrosuberyl-CoA. Reaction R09820. No gene is listed for this step.
6) 3-Oxo-5,6-dehydrosuberyl-CoA => 5-Carboxy-2-pentenoyl-CoA. 3-Oxo-5,6-dehydrosuberyl-CoA + CoA <=> 5-Carboxy-2-pentenoyl-CoA + Acetyl-CoA (R09839, EC 2.3.1.223). Catalysed by 2-(1,2-epoxy-1,2-dihydrophenyl)acetyl-CoA isomerase: Q5W_03400, Q5W_19770, Q5W_16235, Q5W_19980, Q5W_20135.
7) 5-Carboxy-2-pentenoyl-CoA => (3S)-3-Hydroxyadipyl-CoA. 5-Carboxy-2-pentenoyl-CoA + H2O <=> (3S)-3-Hydroxyadipyl-CoA (R06942, EC 4.2.1.17). Catalysed by enoyl-CoA hydratase: Q5W_16240, Q5W_20105.
8) (3S)-3-Hydroxyadipyl-CoA => 3-Oxoadipyl-CoA. (3S)-3-Hydroxyadipyl-CoA + NAD+ <=> 3-Oxoadipyl-CoA + NADH + H+ (R06941, EC 1.1.1.157). Catalysed by 3-hydroxybutyryl-CoA dehydrogenase: Q5W_11270, Q5W_17275, Q5W_20100.
9) 3-Oxoadipyl-CoA => Succinyl-CoA. Reaction R00829. No gene is listed for this step.

Further reactions
trans-Cinnamate => cis-3-(3-Carboxyethenyl)-3,5-cyclohexadiene-1,2-diol. trans-Cinnamate + Oxygen + NADH + H+ <=> cis-3-(3-Carboxyethenyl)-3,5-cyclohexadiene-1,2-diol + NAD+ (R06783, EC 1.14.12.19). Catalysed by 3-phenylpropionate/trans-cinnamate dioxygenase ferredoxin reductase component: Q5W_00850, Q5W_20035, Q5W_24900.
trans-3-Hydroxycinnamate => trans-2,3-Dihydroxycinnamate. trans-3-Hydroxycinnamate + Oxygen + NADH + H+ <=> trans-2,3-Dihydroxycinnamate + H2O + NAD+ (R06787, EC 1.14.13.127). Catalysed by 3-(3-hydroxy-phenyl)propionate hydroxylase: Q5W_11565, Q5W_15790.
2-Hydroxy-2,4-pentadienoate => 4-Hydroxy-2-oxopentanoate. 2-Hydroxy-2,4-pentadienoate + H2O <=> 4-Hydroxy-2-oxopentanoate (R02601, EC 4.2.1.80). Catalysed by 2-keto-4-pentenoate hydratase: Q5W_03225.
3-(3-Hydroxyphenyl)propanoic acid => 3-(2,3-Dihydroxyphenyl)propanoate. 3-(3-Hydroxyphenyl)propanoic acid + Oxygen + NADH + H+ <=> 3-(2,3-Dihydroxyphenyl)propanoate + H2O + NAD+ (R06786, EC 1.14.13.127). Catalysed by 3-(3-hydroxy-phenyl)propionate hydroxylase: Q5W_11565, Q5W_15790.
Phenylpropanoate => cis-3-(Carboxy-ethyl)-3,5-cyclo-hexadiene-1,2-diol. Phenylpropanoate + Oxygen + NADH + H+ <=> cis-3-(Carboxy-ethyl)-3,5-cyclo-hexadiene-1,2-diol + NAD+ (R06782, EC 1.14.12.19). Catalysed by 3-phenylpropionate/trans-cinnamate dioxygenase ferredoxin reductase component: Q5W_00850, Q5W_20035, Q5W_24900.
Phenylacetyl-CoA => Phenylacetic acid. Phenylacetyl-CoA + H2O <=> Phenylacetic acid + CoA (R09840, EC 3.1.2.-). Catalysed by acyl-CoA thioesterase: Q5W_16230.
Phenylpyruvate <=> L-Phenylalanine. L-Phenylalanine + 2-Oxoglutarate <=> Phenylpyruvate + L-Glutamate (R00694, EC 2.6.1.57, 2.6.1.9). Catalysed by histidinol-phosphate aminotransferase: Q5W_08820, Q5W_02285, Q5W_16050; aromatic-amino-acid transaminase: Q5W_10540.
D-Phenylalanine => Phenylpyruvate. D-Phenylalanine + H2O + Quinone <=> Phenylpyruvate + Ammonia + Hydroquinone (R01374, EC 1.4.5.1). Catalysed by D-amino-acid dehydrogenase: Q5W_12060, Q5W_20680, Q5W_22160.
Phenylpyruvate => 2-Hydroxyphenylacetate. Phenylpyruvate + Oxygen <=> 2-Hydroxyphenylacetate + CO2 (R01372, EC 1.13.11.27). Catalysed by 4-hydroxyphenylpyruvate dioxygenase: Q5W_01300.
D-Phenylalanine <=> Phenylpyruvate. D-Phenylalanine + 2-Oxoglutarate <=> Phenylpyruvate + D-Glutamate (R01582, EC 2.6.1.21). Catalysed by D-alanine transaminase: Q5W_24955.
2-Phenylacetamide => Phenylacetic acid. 2-Phenylacetamide + H2O <=> Phenylacetic acid + Ammonia (R02540, EC 3.5.1.4). Catalysed by amidase: Q5W_18970, amiE (Q5W_21995), Q5W_22830.
L-Phenylalanine => 2-Phenylacetamide. L-Phenylalanine + Oxygen <=> 2-Phenylacetamide + CO2 (R00698, EC 1.11.1.21). Catalysed by catalase-peroxidase: Q5W_20505.
L-Phenylalanine => L-Tyrosine. Tetrahydrobiopterin + L-Phenylalanine + Oxygen <=> Dihydrobiopterin + L-Tyrosine + H2O (R01795, EC 1.14.16.1). Catalysed by phenylalanine-4-hydroxylase: Q5W_20365.

The pathway described above: Phenylalanine metabolism - Hydrogenophaga sp. PBC
KEGG pathway hyb00360
Class: Metabolism > Amino acid metabolism
